One subsystem of AGORA 1.03 Bacteroides vulgatus ATCC 8482, a genome-scale metabolic model of Bacteroides vulgatus ATCC 8482: 9 reactions and 11 genes.

1. anthranilate synthase, EC 4.1.3.27
   chorismate + L-glutamine -> anthranilate + L-glutamate(1-) + H+ + pyruvate  (cytosol)
   Genes: 435590.12.peg.4361 and 435590.12.peg.4362

2. anthranilate phosphoribosyltransferase, EC 2.4.2.18
   anthranilate + 5-Phospho-alpha-D-ribose 1-diphosphate -> Diphosphate + N-(5-Phospho-D-ribosyl)anthranilate  (cytosol)
   Genes: 435590.12.peg.4363

3. phosphoribosylanthranilate isomerase, EC 5.3.1.24
   N-(5-Phospho-D-ribosyl)anthranilate <-> 1-(2-Carboxyphenylamino)-1-deoxy-D-ribulose 5-phosphate  (cytosol)
   Genes: 435590.9.peg.4203

4. indole-3-glycerol-phosphate synthase, EC 4.1.1.48
   1-(2-Carboxyphenylamino)-1-deoxy-D-ribulose 5-phosphate + H+ -> C-(3-Indolyl)-glycerol 3-phosphate + CO2 + H2O  (cytosol)
   Genes: 435590.12.peg.4364

5. tryptophan synthase (indoleglycerol phosphate), EC 4.2.1.20
   C-(3-Indolyl)-glycerol 3-phosphate + L-serine -> Glyceraldehyde 3-phosphate + H2O + L-tryptophan  (cytosol)
   Genes: 435590.12.peg.741 or 435590.12.peg.2597 or (435590.12.peg.4360 and 435590.12.peg.4366) or 435590.12.peg.741

6. tryptophan transaminase, EC 2.6.1.27
   2-Oxoglutarate + L-tryptophan <-> L-glutamate(1-) + Indolepyruvate  (cytosol)
   Genes: 435590.9.peg.910 or 435590.9.peg.2440

7. tryptophan synthase (indoleglycerol phosphate), EC 4.1.2.8, 4.2.1.20
   C-(3-Indolyl)-glycerol 3-phosphate -> Glyceraldehyde 3-phosphate + Indole  (cytosol)
   Genes: 435590.12.peg.741 or 435590.12.peg.2597 or (435590.12.peg.4360 and 435590.12.peg.4366) or 435590.12.peg.741

8. tryptophan synthase (indole), EC 4.2.1.122, 4.2.1.20
   Indole + L-serine -> H2O + L-tryptophan  (cytosol)
   Genes: 435590.12.peg.741 or 435590.12.peg.2597 or (435590.12.peg.4360 and 435590.12.peg.4366) or 435590.12.peg.741

9. anthranilate synthase 2, EC 4.1.3.27
   chorismate + Ammonium -> anthranilate + H2O + H+ + pyruvate  (cytosol)
   Genes: 435590.12.peg.4361 and 435590.12.peg.4362

Genes: 435590.12.peg.4363, 435590.12.peg.4361, 435590.12.peg.4362, 435590.12.peg.4364, 435590.9.peg.4203, 435590.12.peg.741, 435590.12.peg.2597, 435590.12.peg.4360, 435590.12.peg.4366, 435590.9.peg.910, 435590.9.peg.2440

Subsystem: Tryptophan metabolism